Novobiocin biosynthesis - Haemophilus influenzae 86-028NP (nontypeable)
KEGG pathway hit00401
Organism: Haemophilus influenzae 86-028NP (nontypeable) (Prokaryotes > Bacteria > other Gammaproteobacteria > Haemophilus)
The steps and any description are KEGG's general ones. This genome's genes are matched to them by orthology.
Class: Metabolism > Biosynthesis of other secondary metabolites

Reactions:
  L-Tyrosine <=> 3-(4-Hydroxyphenyl)pyruvate. L-Tyrosine + 2-Oxoglutarate <=> 3-(4-Hydroxyphenyl)pyruvate + L-Glutamate (R00734, EC 2.6.1.1, 2.6.1.9). Catalysed by aspartate aminotransferase: aspC (NTHI1423); histidinol-phosphate aminotransferase: hisC (NTHI0601), NTHI1334.
  Prephenate => 3-(4-Hydroxyphenyl)pyruvate. Prephenate + NAD+ <=> 3-(4-Hydroxyphenyl)pyruvate + CO2 + NADH + H+ (R01728, EC 1.3.1.12). Catalysed by chorismate mutase / prephenate dehydrogenase: tyrA (NTHI1833).
